Path2Models BMID000000142605: Arginine and proline metabolism
Organism: Helicobacter pylori Shi417
29 reactions and 15 genes.
The model assigns no subsystems; reactions are grouped by the KEGG pathway of their KEGG reaction, so a group may be only a fragment of its pathway. Arrows are two-way because the pipeline did not curate directions.

1. L-Glutamate:ammonia ligase (ADP-forming) (MNXR32767_i), EC 6.3.1.2
   H(+) + L-glutamine zwitterion + ADP + phosphate ⇌ NH4(+) + ATP + L-glutamate  (intracellular)
   Genes: HPSH417_02435

2. L-Glutamate:NADP+ oxidoreductase (deaminating) (MNXR33333_i), EC 1.4.1.13, 1.4.1.2, 1.4.1.3, 1.4.1.4
   H2O + NADP(+) + L-glutamate ⇌ H(+) + NH4(+) + 2-oxoglutarate + NADPH  (intracellular)
   Genes: HPSH417_05065 or HPSH417_03240

3. L-erythro-4-hydroxyglutamate:2-oxoglutarate aminotransferase (MNXR59766_i), EC 2.6.1.1, 2.6.1.23
   2-oxoglutarate + 4-hydroxy-L-glutamate(1-) ⇌ L-glutamate + D-4-hydroxy-2-oxoglutarate  (intracellular)
   Genes: HPSH417_03240

4. D-4-Hydroxy-2-oxoglutarate glyoxylate-lyase (MNXR56317_i), EC 4.1.1.3, 4.1.2.14, 4.1.3.16
   pyruvate + glyoxylate ⇌ D-4-hydroxy-2-oxoglutarate  (intracellular)
   Genes: HPSH417_05185

5. D-Aspartate:2-oxoglutarate aminotransferase (MNXR59767_i), EC 2.6.1.21
   4-hydroxy-L-glutamate(1-) + oxaloacetate ⇌ D-4-hydroxy-2-oxoglutarate + D-aspartate(1-)  (intracellular)
   Genes: HPSH417_03240

6. (S)-1-pyrroline-5-carboxylate:NAD+ oxidoreductase (MNXR32068_i), EC 1.5.1.-, 1.5.1.12
   2 H2O + (S)-1-pyrroline-5-carboxylate + NAD(+) ⇌ H(+) + NADH(2-) + L-glutamate  (intracellular)
   Genes: HPSH417_00245

7. (S)-1-pyrroline-5-carboxylate:NADP+ oxidoreductase (MNXR32829_i), EC 1.5.1.12
   2 H2O + (S)-1-pyrroline-5-carboxylate + NADP(+) ⇌ H(+) + NADPH + L-glutamate  (intracellular)
   Genes: HPSH417_00245

8. L-Glutamate 5-semialdehyde:NAD+ oxidoreductase (MNXR32297_i), EC 1.5.1.12
   H2O + L-glutamic 5-semialdehyde zwitterion + NAD(+) ⇌ 2 H(+) + NADH(2-) + L-glutamate  (intracellular)
   Genes: HPSH417_00245

9. L-glutamate:NAD+ oxidoreductase (deaminating) (MNXR32818_i), EC 1.4.1.2, 1.4.1.3, 1.4.1.4
   H2O + NAD(+) + L-glutamate ⇌ H(+) + NADH(2-) + NH4(+) + 2-oxoglutarate  (intracellular)
   Genes: HPSH417_05065 or HPSH417_03240

10. L-Proline:NAD+ 5-oxidoreductase (MNXR4062_i), EC 1.5.1.2, 1.5.99.8
   H(+) + H(+) + NADH(2-) + (S)-1-pyrroline-5-carboxylate ⇌ L-proline + NAD(+)  (intracellular)
   Genes: HPSH417_05490 or HPSH417_00245

11. trans-4-Hydroxy-L-proline:NAD+ 5-oxidoreductase (MNXR3011_i), EC 1.5.1.12, 1.5.1.2
   H(+) + H(+) + NADH(2-) + 1-pyrroline-3-hydroxy-5-carboxylate ⇌ NAD(+) + trans-4-hydroxy-L-proline zwitterion  (intracellular)
   Genes: HPSH417_05490

12. trans-4-Hydroxy-L-proline:NADP+ 5-oxidoreductase (MNXR3012_i), EC 1.5.1.12, 1.5.1.2
   H(+) + H(+) + NADPH + 1-pyrroline-3-hydroxy-5-carboxylate ⇌ NADP(+) + trans-4-hydroxy-L-proline zwitterion  (intracellular)
   Genes: HPSH417_05490

13. trans-4-Hydroxy-L-proline:(acceptor) oxidoreductase (MNXR59472_i), EC 1.5.-.-, 1.5.1.12, 1.5.99.8
   H(+) + FADH2 + 1-pyrroline-3-hydroxy-5-carboxylate ⇌ trans-4-hydroxy-L-proline zwitterion + FAD  (intracellular)
   Genes: HPSH417_05490

14. L-Proline:NADP+ 5-oxidoreductase (MNXR55820_i), EC 1.5.1.2
   2 H(+) + (S)-1-pyrroline-5-carboxylate + NADPH ⇌ L-proline + NADP(+)  (intracellular)
   Genes: HPSH417_05490 or HPSH417_00245

15. L-1-Pyrroline-3-hydroxy-5-carboxylate:NADP+ oxidoreductase (MNXR26535_i), EC 1.5.1.12
   2 H2O + NADP(+) + 1-pyrroline-3-hydroxy-5-carboxylate ⇌ H(+) + 4-hydroxy-L-glutamate(1-) + NADPH  (intracellular)
   Genes: HPSH417_00245

16. L-1-Pyrroline-3-hydroxy-5-carboxylate:NAD+ oxidoreductase (MNXR26532_i), EC 1.5.1.-, 1.5.1.12
   2 H2O + NAD(+) + 1-pyrroline-3-hydroxy-5-carboxylate ⇌ H(+) + NADH(2-) + 4-hydroxy-L-glutamate(1-)  (intracellular)
   Genes: HPSH417_00245

17. L-erythro-4-Hydroxyglutamate:NAD+ oxidoreductase (MNXR54919_i), EC 1.5.1.12, 1.5.99.8
   H2O + L-4-hydroxyglutamate semialdehyde + NAD(+) ⇌ 2 H(+) + NADH(2-) + 4-hydroxy-L-glutamate(1-)  (intracellular)
   Genes: HPSH417_00245

18. L-proline:(acceptor) oxidoreductase (MNXR56693_i), EC 1.5.99.8
   H(+) + AH2 + (S)-1-pyrroline-5-carboxylate ⇌ L-proline + an oxidized electron acceptor  (intracellular)
   Genes: HPSH417_00245 or HPSH417_05490

19. Urea amidohydrolase (MNXR5297_i), EC 3.5.1.5
   2 H(+) + urea + H2O ⇌ CO(2) + 2 NH4(+)  (intracellular)
   Genes: HPSH417_00340 or HPSH417_00345

20. L-arginine carboxy-lyase (agmatine-forming) (MNXR778_i), EC 4.1.1.19
   H(+) + L-argininium(1+) ⇌ CO(2) + agmatinium(2+)  (intracellular)
   Genes: HPSH417_04865

21. N-Carbamoylputrescine amidohydrolase (MNXR6619_i), EC 3.5.1.53
   2 H(+) + N-carbamoylputrescinium(1+) + H2O ⇌ putrescine + CO(2) + NH4(+)  (intracellular)
   Genes: HPSH417_03660

22. carboxyspermidine carboxy-lyase (spermidine-forming) (MNXR61034_i), EC 4.1.1.-, 4.1.1.96
   H(+) + carboxyspermidine ⇌ spermidine(3+) + CO(2)  (intracellular)
   Genes: HPSH417_00090

23. carboxynorspermidine carboxy-lyase (norspermidine-forming) (MNXR61035_i), EC 4.1.1.-, 4.1.1.96
   H(+) + carboxynorspermidine ⇌ CO(2) + bis(3-azaniumylpropyl)azanium  (intracellular)
   Genes: HPSH417_00090

24. S-adenosylmethioninamine:putrescine 3-aminopropyltransferase (MNXR4892_i), EC 2.5.1.16
   H(+) + spermidine(3+) + 5'-S-methyl-5'-thioadenosine ⇌ putrescine + S-adenosylmethioninaminium  (intracellular)
   Genes: HPSH417_04030

25. S-adenosylmethioninamine:spermidine 3-aminopropyltransferase (MNXR4895_i), EC 2.5.1.16, 2.5.1.22
   H(+) + 5'-S-methyl-5'-thioadenosine + spermine(4+) ⇌ spermidine(3+) + S-adenosylmethioninaminium  (intracellular)
   Genes: HPSH417_04030

26. 4-Guanidinobutanamide amidohydrolase (MNXR55041_i), EC 3.5.1.4
   H2O + 4-guanidiniumylbutanamide(1+) ⇌ 4-guanidinobutanoic acid zwitterion + NH4(+)  (intracellular)
   Genes: HPSH417_01490

27. L-Glutamine amidohydrolase (MNXR32746_i), EC 1.4.1.13, 1.4.7.1, 3.5.1.2, 3.5.1.38, 4.3.3.6, 6.3.5.4, 6.3.5.5
   H2O + L-glutamine zwitterion ⇌ NH4(+) + L-glutamate  (intracellular)
   Genes: HPSH417_02435

28. L-Arginine amidinohydrolase (MNXR780_i), EC 3.5.3.1
   H2O + L-argininium(1+) ⇌ L-ornithinium(1+) + urea  (intracellular)
   Genes: HPSH417_07680

29. N-Methylimidazolidine-2,4-dione amidohydrolase (ATP-hydrolysing) (MNXR6117_i), EC 3.5.2.14
   2 H(+) + N-carbamoylsarcosinate + ADP + phosphate ⇌ N-methylhydantoin + 2 H2O + ATP  (intracellular)
   Genes: HPSH417_03340